A KEGG organism pathway
Organism: Acinetobacter baumannii LAC-4 (Prokaryotes > Bacteria > other Gammaproteobacteria > Acinetobacter)
Projected from a reference pathway through KEGG orthologs, so not all of it need apply to this organism.

Reaction sequence 1 (genes listed for only part of it):
1) D-Glyceraldehyde 3-phosphate + Pyruvate <=> 1-Deoxy-D-xylulose 5-phosphate. Pyruvate + D-Glyceraldehyde 3-phosphate <=> 1-Deoxy-D-xylulose 5-phosphate + CO2 (R05636, EC 2.2.1.7). Catalysed by 1-deoxy-D-xylulose-5-phosphate synthase: ABLAC_03980.
2) 1-Deoxy-D-xylulose 5-phosphate => 2-C-Methyl-D-erythritol 4-phosphate. 2-C-Methyl-D-erythritol 4-phosphate + NADP+ <=> 1-Deoxy-D-xylulose 5-phosphate + NADPH + H+ (R05688, EC 1.1.1.267). Catalysed by 1-deoxy-D-xylulose-5-phosphate reductoisomerase: ABLAC_15950.
3) 2-C-Methyl-D-erythritol 4-phosphate => 4-(Cytidine 5'-diphospho)-2-C-methyl-D-erythritol. 2-C-Methyl-D-erythritol 4-phosphate + CTP <=> 4-(Cytidine 5'-diphospho)-2-C-methyl-D-erythritol + Diphosphate (R05633, EC 2.7.7.60). Catalysed by 2-C-methyl-D-erythritol 4-phosphate cytidylyltransferase: ABLAC_27660.
4) 4-(Cytidine 5'-diphospho)-2-C-methyl-D-erythritol => 2-Phospho-4-(cytidine 5'-diphospho)-2-C-methyl-D-erythritol. 4-(Cytidine 5'-diphospho)-2-C-methyl-D-erythritol + ATP <=> 2-Phospho-4-(cytidine 5'-diphospho)-2-C-methyl-D-erythritol + ADP (R05634, EC 2.7.1.148). Catalysed by 4-diphosphocytidyl-2-C-methyl-D-erythritol kinase: ABLAC_30200.
5) 2-Phospho-4-(cytidine 5'-diphospho)-2-C-methyl-D-erythritol => 2-C-Methyl-D-erythritol 2,4-cyclodiphosphate. 2-Phospho-4-(cytidine 5'-diphospho)-2-C-methyl-D-erythritol <=> 2-C-Methyl-D-erythritol 2,4-cyclodiphosphate + CMP (R05637, EC 4.6.1.12). Catalysed by 2-C-methyl-D-erythritol 2,4-cyclodiphosphate synthase: ABLAC_15820.
6) 2-C-Methyl-D-erythritol 2,4-cyclodiphosphate => 1-Hydroxy-2-methyl-2-butenyl 4-diphosphate. 2-C-Methyl-D-erythritol 2,4-cyclodiphosphate + 2 Reduced ferredoxin <=> 1-Hydroxy-2-methyl-2-butenyl 4-diphosphate + H2O + 2 Oxidized ferredoxin (R08689, EC 1.17.7.1). Catalysed by (E)-4-hydroxy-3-methylbut-2-enyl-diphosphate synthase: ABLAC_32810. Alternatively: 1-Hydroxy-2-methyl-2-butenyl 4-diphosphate + H2O + Oxidized flavodoxin <=> 2-C-Methyl-D-erythritol 2,4-cyclodiphosphate + Reduced flavodoxin (R10859, EC 1.17.7.3). Catalysed by (E)-4-hydroxy-3-methylbut-2-enyl-diphosphate synthase: ABLAC_32810.
7) 1-Hydroxy-2-methyl-2-butenyl 4-diphosphate => Isopentenyl diphosphate. 1-Hydroxy-2-methyl-2-butenyl 4-diphosphate + 2 Reduced ferredoxin + 2 H+ <=> Isopentenyl diphosphate + 2 Oxidized ferredoxin + H2O (R05884, EC 1.17.7.4). Catalysed by 4-hydroxy-3-methylbut-2-en-1-yl diphosphate reductase: ABLAC_03290.
8) Isopentenyl diphosphate <=> Dimethylallyl diphosphate. Reaction R01123. No gene is listed for this step.

Reaction sequence 2 (genes listed for only part of it):
1) Dimethylallyl diphosphate + Isopentenyl diphosphate => Geranyl diphosphate. Dimethylallyl diphosphate + Isopentenyl diphosphate <=> Diphosphate + Geranyl diphosphate (R01658, EC 2.5.1.1). Catalysed by farnesyl diphosphate synthase: ABLAC_07240.
2) Geranyl diphosphate + Isopentenyl diphosphate => trans,trans-Farnesyl diphosphate. Geranyl diphosphate + Isopentenyl diphosphate <=> Diphosphate + trans,trans-Farnesyl diphosphate (R02003, EC 2.5.1.10). Catalysed by farnesyl diphosphate synthase: ABLAC_07240.
3) trans,trans-Farnesyl diphosphate + Isopentenyl diphosphate => Geranylgeranyl diphosphate. Reaction R02061. No gene is listed for this step.

Further reactions:
  Acetyl-CoA <=> Acetoacetyl-CoA. 2 Acetyl-CoA <=> CoA + Acetoacetyl-CoA (R00238, EC 2.3.1.9). Catalysed by acetyl-CoA C-acetyltransferase: ABLAC_25780, ABLAC_14640, ABLAC_06300, ABLAC_06400.
  1-Hydroxy-2-methyl-2-butenyl 4-diphosphate => Dimethylallyl diphosphate. Dimethylallyl diphosphate + 2 Oxidized ferredoxin + H2O <=> 1-Hydroxy-2-methyl-2-butenyl 4-diphosphate + 2 Reduced ferredoxin + 2 H+ (R08210, EC 1.17.7.4). Catalysed by 4-hydroxy-3-methylbut-2-en-1-yl diphosphate reductase: ABLAC_03290.
  trans,trans-Farnesyl diphosphate => di-trans,poly-cis-Undecaprenyl diphosphate. trans,trans-Farnesyl diphosphate + 8 Isopentenyl diphosphate <=> di-trans,poly-cis-Undecaprenyl diphosphate + 8 Diphosphate (R06447, EC 2.5.1.31). Catalysed by undecaprenyl diphosphate synthase: ABLAC_15930.
  trans,trans-Farnesyl diphosphate => all-trans-Octaprenyl diphosphate. trans,trans-Farnesyl diphosphate + 5 Isopentenyl diphosphate <=> all-trans-Octaprenyl diphosphate + 5 Diphosphate (R09248, EC 2.5.1.90). Catalysed by octaprenyl-diphosphate synthase: ABLAC_07620.

This pathway is Terpenoid backbone biosynthesis - Acinetobacter baumannii LAC-4.
KEGG pathway abal00900
Class: Metabolism > Metabolism of terpenoids and polyketides
